bin1 (pavan-kumar-s/community_modelling): menaquinol-10 biosynthesis
Organism: an organism or community that the file does not name
5 reactions and 3 genes.

1. rxn04674, EC 2.1.1.163
   S-Adenosyl-L-methionine + Demethylphylloquinone → H+ + S-Adenosyl-homocysteine + Vitamin K1  (cytosol)
   Genes: NODE_32_71891_72643 or NODE_43_16214_15462

2. 1,4-dihydroxy-2-naphthoate octaprenyltransferase, EC 2.5.1.74
   1-4-Dihydroxy-2-naphthoate + Farnesylfarnesylgeraniol → PPi + CO2 + 2-Demethylmenaquinol 8  (cytosol)
   Genes: NODE_35_32682_33605

3. S-adenosylmethione:2-demthylmenaquinole methyltransferase (menaquinone 8), EC 2.1.1.163
   S-Adenosyl-L-methionine + 2-Demethylmenaquinol 8 → H+ + S-Adenosyl-homocysteine + Menaquinol 8  (cytosol)
   Genes: NODE_32_71891_72643 or NODE_43_16214_15462

4. 1-4-dihydroxy-2-naphthoate-hexaprenyltransferase, EC 2.5.1.74
   1-4-Dihydroxy-2-naphthoate + all-trans-Hexaprenyl diphosphate → PPi + CO2 + 2-[(2E,6E,10E,14E,18E)-3,7,11,15,19,23-hexamethyltetracosa-2,6,10,14,18,22-hexaen-1-yl]naphthalene-1,4-diol  (cytosol)
   Genes: NODE_35_32682_33605

5. RXN-9220, EC 2.1.1.163
   S-Adenosyl-L-methionine + 2-[(2E,6E,10E,14E,18E)-3,7,11,15,19,23-hexamethyltetracosa-2,6,10,14,18,22-hexaen-1-yl]naphthalene-1,4-diol → H+ + S-Adenosyl-homocysteine + Menaquinol6  (cytosol)
   Genes: NODE_32_71891_72643 or NODE_43_16214_15462